Cardiolipin Biosynthesis CL(18:1(9Z)/18:2(9Z,12Z)/18:2(9Z,11Z)/16:0) (SMP0214834, PW216527)

Organism: Homo sapiens
Category: Metabolite Pathway / Metabolic

Summary:
Cardiolipin (CL) is an important component of the inner mitochondrial membrane where it constitutes about 20% of the total lipid composition. It is essential for the optimal function of numerous enzymes that are involved in mitochondrial energy metabolism (Wikipedia). Cardiolipin biosynthesis occurs mainly in the mitochondria, but there also exists an alternative synthesis route for CDP-diacylglycerol that takes place in the endoplasmic reticulum. This second route may supplement this pathway. All membrane-localized enzymes are coloured dark green in the image. First, dihydroxyacetone phosphate (or glycerone phosphate) from glycolysis is used by the cytosolic enzyme glycerol-3-phosphate dehydrogenase [NAD(+)] to synthesize sn-glycerol 3-phosphate. Second, the mitochondrial outer membrane enzyme glycerol-3-phosphate acyltransferase esterifies an acyl-group to the sn-1 position of sn-glycerol 3-phosphate to form 1-acyl-sn-glycerol 3-phosphate (lysophosphatidic acid or LPA). Third, the enzyme 1-acyl-sn-glycerol-3-phosphate acyltransferase converts LPA into phosphatidic acid (PA or 1,2-diacyl-sn-glycerol 3-phosphate) by esterifying an acyl-group to the sn-2 position of the glycerol backbone. PA is then transferred to the inner mitochondrial membrane to continue cardiolipin synthesis. Fourth, magnesium-dependent phosphatidate cytidylyltransferase catalyzes the conversion of PA into CDP-diacylglycerol. Fifth, CDP-diacylglycerol--glycerol-3-phosphate 3-phosphatidyltransferase synthesizes phosphatidylglycerophosphate (PGP). Sixth, phosphatidylglycerophosphatase and protein-tyrosine phosphatase dephosphorylates PGP to form phosphatidylglycerol (PG). Last, cardiolipin synthase catalyzes the synthesis of cardiolipin by transferring a phosphatidyl group from a second CDP-diacylglycerol to PG. It requires a divalent metal cation cofactor.

Reactions among these elements:
1. Dihydroxyacetone phosphate + NADH => Glycerol 3-phosphate + NAD; catalysed by Glycerol-3-phosphate dehydrogenase [NAD(+)], cytoplasmic (GPD1)
2. Oleoyl-CoA + Glycerol 3-phosphate => Coenzyme A + LysoPA(18:1(9Z)/0:0); catalysed by Glycerol-3-phosphate acyltransferase (GPAM), glycerol-3-phosphate acyltransferase
3. LysoPA(18:1(9Z)/0:0) + Linoleoyl-CoA => PA(18:1(9Z)/18:2(9Z,12Z)) + Coenzyme A; catalysed by 1-Acyl-sn-glycerol-3-phosphate acyltransferase epsilon (AGPAT5)
4. Cytidine triphosphate + PA(18:1(9Z)/18:2(9Z,12Z)) => Pyrophosphate + CDP-DG(18:1(9Z)/18:2(9Z,12Z)); catalysed by Phosphatidate cytidylyltransferase 2 (CDS2)
5. CDP-DG(18:1(9Z)/18:2(9Z,12Z)) + Glycerol 3-phosphate => PGP(18:1(9Z)/18:2(9Z,12Z)) + Cytidine monophosphate; catalysed by CDP-diacylglycerol--glycerol-3-phosphate 3-phosphatidyltransferase, mitochondrial (PGS1)

Proteins:
Glycerol-3-phosphate dehydrogenase [NAD(+)], cytoplasmic (GPD1, P21695); 1-Acyl-sn-glycerol-3-phosphate acyltransferase epsilon (AGPAT5, Q9NUQ2); Phosphatidate cytidylyltransferase 2 (CDS2, O95674); CDP-diacylglycerol--glycerol-3-phosphate 3-phosphatidyltransferase, mitochondrial (PGS1, Q32NB8); Phosphatidylglycerophosphatase and protein-tyrosine phosphatase 1 (PTPMT1, Q8WUK0); Cardiolipin synthase (CRLS1, Q9UJA2); Glycerol-3-phosphate acyltransferase

Genes in the diagram:
GPAM

Metabolites:
CDP-DG(18:1(9Z)/18:2(9Z,12Z)); Coenzyme A; Cytidine monophosphate; Cytidine triphosphate; Dihydroxyacetone phosphate; Glycerol 3-phosphate; Hydrogen Ion; Linoleoyl-CoA; LysoPA(18:1(9Z)/0:0); NAD; NADH; Oleoyl-CoA; PA(18:1(9Z)/18:2(9Z,12Z)); PG(16:0/16:0); PGP(18:1(9Z)/18:2(9Z,12Z)); Phosphate; Pyrophosphate; Water

References:
PMID 16678169, PMID 21173190, PMID 22409430, PMID 16460752, PMID 24549054, PMID 7772607, PMID 14702039, PMID 17974005